Fructose and mannose metabolism in Escherichia coli DEC10D
Subsystem of AGORA2 Escherichia coli DEC10D, a genome-scale metabolic model of Escherichia coli DEC10D, version 2.01. It holds 30 reactions and 48 genes.

reaction | equation | compartment | EC | gene rule | PMID
ADTLOR: Alditol:NADP+ 1-oxidoreductase | Glycitol + NADP+ <-> Aldose + H+ + NADPH | cytosol | - | WP_001058807.1 | -
ALDTLOR: Alditol:NAD+ 1-oxidoreductase | Glycitol + NAD+ <-> Aldose + H+ + NADH | cytosol | - | WP_001058807.1 | -
AGOR: alpha-D-Glucose:NADP+ 1-oxidoreductase | NADP+ + D-glucitol <-> D-glucose + H+ + NADPH | cytosol | - | WP_001058807.1 | -
XYLI2: xylose isomerase | D-glucose <-> D-Fructose | cytosol | 5.3.1.5 | (BE96_RS22030 or WP_001149582.1) or (BE96_RS24940 or WP_000790012.1) | -
HEX7: Hexokinase (D-Fructose:ATP) | ATP + D-Fructose -> ADP + D-Fructose 6-phosphate + H+ | cytosol | 2.7.1.1, 2.7.1.4 | - | -
ADP1P: ADP:D-fructose-6-phosphate 1-phosphotransferase | ADP + D-Fructose 6-phosphate <-> AMP + D-Fructose 1,6-bisphosphate + H+ | cytosol | - | WP_000621656.1 or WP_001300603.1 or BE96_RS22780 | -
M1PD: mannitol-1-phosphate 5-dehydrogenase | D-Mannitol 1-phosphate + NAD+ <-> D-Fructose 6-phosphate + H+ + NADH | cytosol | 1.1.1.17 | (WP_000645424.1 or BE96_RS23680) or (WP_000645424.1 or BE96_RS23680) | -
MAN6PI: Mannose-6-Phosphate Isomerase | D-Mannose 6-phosphate <-> D-Fructose 6-phosphate | cytosol | 5.3.1.8 | BE96_RS10810 or BE96_RS13690 or WP_001170683.1 | -
SBTPD: sorbitol-6-phosphate dehydrogenase | NAD+ + D-Sorbitol 6-phosphate <-> D-Fructose 6-phosphate + H+ + NADH | cytosol | 1.1.1.140 | BE96_RS17790 or BE96_RS17790 | -
KHK: Ketohexokinase | ATP + D-Fructose -> ADP + D-Fructose 1-phosphate + H+ | cytosol | 2.7.1.3 | BE96_RS21405 | -
FBA2: D-Fructose 1-Phosphate D-Glyceraldehyde-3-Phosphate-Lyase | D-Fructose 1-phosphate <-> Dihydroxyacetone phosphate + D-Glyceraldehyde | cytosol | 4.1.2.13 | BE96_RS19185 or WP_000440782.1 | -
FCLPA: L-fuculose 1-phosphate aldolase | L-Fuculose 1-phosphate <-> Dihydroxyacetone phosphate + (S)-lactaldehyde | cytosol | 4.1.2.17 | BE96_RS18325 or BE96_RS20365 | -
RMPA: Rhamnulose-1-phosphate aldolase | L-Rhamnulose 1-phosphate <-> Dihydroxyacetone phosphate + (S)-lactaldehyde | cytosol | 4.1.2.19 | BE96_RS22440 or WP_001179751.1 | -
TRIOK: Triokinase | ATP + D-Glyceraldehyde -> ADP + Glyceraldehyde 3-phosphate + H+ | cytosol | 2.7.1.28 | BE96_RS02810 or WP_001315307.1 | -
ETLPT: ATP:erythritol 4-phosphotransferase | ATP + Erythritol <-> ADP + D-Erythritol 4-phosphate | cytosol | - | BE96_RS22315 or WP_000136788.1 | -
FCI: L-fucose isomerase | L-fucose <-> L-fuculose | cytosol | 5.3.1.25 | WP_000724147.1 or BE96_RS18335 | -
FCLK: L-fuculokinase | ATP + L-fuculose -> ADP + L-Fuculose 1-phosphate + H+ | cytosol | 2.7.1.51 | BE96_RS18340 or WP_000808376.1 | -
FK: Fucokinase | ATP + L-fucose -> ADP + L-Fucose 1-phosphate + H+ | cytosol | 2.7.1.52 | WP_000091263.1 or BE96_RS14480 | -
HEX4: Hexokinase (D-Mannose:ATP) | ATP + D-Mannose -> ADP + H+ + D-Mannose 6-phosphate | cytosol | 2.7.1.1, 2.7.1.7 | - | -
PMANM: Phosphomannomutase | D-Mannose 1-phosphate <-> D-Mannose 6-phosphate | cytosol | 5.4.2.8 | BE96_RS13685 | -
MAN1PT2: Mannose-1-Phosphate Guanylyltransferase (GDP) | GDP + H+ + D-Mannose 1-phosphate -> GDP-alpha-D-mannose(2-) + phosphate | cytosol | 2.7.7.22 | BE96_RS13690 or BE96_RS13690 | -
GMAND: GDP-D-Mannose Dehydratase | GDP-alpha-D-mannose(2-) -> GDP-4-dehydro-6-deoxy-alpha-D-mannose(2-) + H2O | cytosol | 4.2.1.47 | WP_000048190.1 or BE96_RS13710 | -
GFUCS: GDP-L-Fucose Synthase | GDP-4-dehydro-6-deoxy-alpha-D-mannose(2-) + H+ + NADPH -> GDP-L-fucose(2-) + NADP+ | cytosol | 1.1.1.271 | BE96_RS13705 or WP_000043589.1 | -
MANA4: Alpha-galactosidase (EC 3.2.1.22) | H2O + mannotriose (beta-1,4) <-> D-Galactose + Melibiose | cytosol | 3.2.1.22 | BE96_RS25425 | -
MNLP: mannitol 1 phosphatase | H2O + D-Mannitol 1-phosphate -> D-Mannitol + phosphate | cytosol | - | BE96_RS06855 | -
RMI: L-rhamnose isomerase | L-Rhamnose <-> L-Rhamnulose | cytosol | 5.3.1.14 | (BE96_RS22435 or WP_000211515.1) or (BE96_RS22435 or WP_000211515.1) | -
RMK: rhamnulokinase | ATP + L-Rhamnulose -> ADP + H+ + L-Rhamnulose 1-phosphate | cytosol | 2.7.1.5 | BE96_RS22430 or WP_000144123.1 | -
SCALDOR: salicylaldehyde:NAD+ oxidoreductase | H2O + NAD+ + Salicylaldehyde <-> 2 H+ + NADH + Salicylic acid, o-Hydroxybenzoic acid | cytosol | - | WP_001289165.1 or BE96_RS24040 or WP_000799956.1 | -
SRBL1PR: L-sorbose 1-phosphate reductase | NADPH + L-Sorbose 1-phosphate <-> NADP+ + D-Sorbitol 6-phosphate | cytosol | 1.1.1.- | WP_000858545.1 or WP_000853221.1 or BE96_RS24875 | -
XYLOR: Xylitol:NADP+ oxidoreductase | NADP+ + xylitol <-> H+ + NADPH + aldehydo-D-xylose | cytosol | 1.1.1.179 | WP_001058807.1 | -